Pentose phosphate pathway in an organism or community that the file does not name
Subsystem of AAA028G02_SEED_model (joshamilton/Hamilton_acI_2017), a genome-scale metabolic model of an organism or community that the file does not name. It holds 6 reactions and 5 genes.
The model file names no subsystems; reactions are grouped by the subsystem or pathway that their identifiers have in BiGG, VMH, KEGG or MetaCyc, so a group may be only a fragment of its pathway.

- D-Ribose + ATP ⇌ ADP + ribose-5-phosphate in the cytosol_0. ATP:D-ribose 5-phosphotransferase (EC 2.7.1.15), encoded by AAA028G02_CDS_1652.
- ATP + ribose-5-phosphate ⇌ AMP + PRPP in the cytosol_0. ATP:D-ribose-5-phosphate pyrophosphotransferase (EC 2.7.6.1), encoded by AAA028G02_CDS_1802.
- ribose-5-phosphate ⇌ D-Ribulose5-phosphate in the cytosol_0. D-Ribose-5-phosphate ketol-isomerase (EC 5.3.1.6), encoded by AAA028G02_CDS_2639.
- D-Ribulose5-phosphate ⇌ D-Xylulose5-phosphate in the cytosol_0. D-Ribulose-5-phosphate 3-epimerase (EC 5.1.3.1), encoded by AAA028G02_CDS_2284.
- deoxyribose-5-phosphate + ADP ⇌ ATP + Thyminose in the cytosol_0. Deoxyribokinase (EC 2.7.1.15), encoded by AAA028G02_CDS_1652.
- deoxyribose-5-phosphate ⇌ Glyceraldehyde3-phosphate + Acetaldehyde in the cytosol_0. 2-Deoxy-D-ribose-5-phosphate acetaldehyde-lyase (EC 4.1.2.4), encoded by AAA028G02_CDS_2495.

Genes: AAA028G02_CDS_2284, AAA028G02_CDS_1652, AAA028G02_CDS_1802, AAA028G02_CDS_2639, AAA028G02_CDS_2495